1496.3126.PATRIC.KEGGprot.bhi (csbl/cdifficile_diet_interactions): Valine, leucine and isoleucine degradation
Organism: an organism or community that the file does not name
6 reactions and 3 genes.
The model file names no subsystems; reactions are grouped by the subsystem or pathway that their identifiers have in BiGG, VMH, KEGG or MetaCyc, so a group may be only a fragment of its pathway.
Identifiers like psyt:DSAG12_01122 are KEGG genes, often of other species, which seem to stand in for this genome's matching genes.

1. Isovaleryl-Coa Dehydrogenase (rxn27956_c), EC 1.3.8.4, 1.3.99.10, 1.3.99.3
   Isovaleryl-CoA + FAD <=> Dimethylacryloyl-CoA + FADH2  (cytosol)
   Genes: psyt:DSAG12_01122

2. (S)-Methylmalonate semialdehyde:NAD+ oxidoreductase (rxn32720_c), EC 1.2.1.3
   3-Oxo-2-methylpropanoate + H2O + NAD <=> Methylmalonate + NADH + 2 H+  (cytosol)
   Genes: cdc:CD196_2070

3. 3-methyl-2-oxobutanoate dehydrogenase, 4-Methyl-2-oxopentanoate transforming (rxn35554_c), EC 1.2.4.4
   TPP + 4MOP + H+ <=> 3-Methyl-1-hydroxybutyl-TPP + CO2  (cytosol)
   Genes: vbs:EGM51_15505

4. 3-methyl-2-oxobutanoate dehydrogenase, 3-Methyl-2-oxopentanoate transforming (rxn35553_c), EC 1.2.4.4
   3MOP + TPP + H+ <=> 2-Methyl-1-hydroxybutyl-TPP + CO2  (cytosol)
   Genes: vbs:EGM51_15505

5. 3-methyl-2-oxobutanoate dehydrogenase, 2-Methyl-1-hydroxypropyl-ThPP transforming (rxn35551_c), EC 1.2.4.4
   2-Methyl-1-hydroxypropyl-TPP + Lipoamide <=> TPP + S-(2-Methylpropionyl)-dihydrolipoamide  (cytosol)
   Genes: vbs:EGM51_15505

6. 3-methyl-2-oxobutanoate dehydrogenase (rxn35549_c), EC 1.2.4.4
   TPP + H+ + 3-Methyl-2-oxobutanoate <=> CO2 + 2-Methyl-1-hydroxypropyl-TPP  (cytosol)
   Genes: vbs:EGM51_15505